Valine, leucine, and isoleucine metabolism in Achromobacter xylosoxidans
Subsystem of Achromobacter xylosoxidans GCA_027529815.1 (cristalzucsd/Achromobacter_xylosoxidans), a genome-scale metabolic model of Achromobacter xylosoxidans. It holds 16 reactions and 21 genes.
The model file names no subsystems; reactions are grouped by the subsystem or pathway that their identifiers have in BiGG, VMH, KEGG or MetaCyc, so a group may be only a fragment of its pathway.

reaction | equation | compartment | EC | gene rule | PMID
IPMD: 3-isopropylmalate dehydrogenase | Nicotinamide adenine dinucleotide + 3-Carboxy-2-hydroxy-4-methylpentanoate => H+ + Nicotinamide adenine dinucleotide - reduced + 3-Carboxy-4-methyl-2-oxopentanoate | cytoplasm | 1.1.1.85 | G_MCZ8405902__46__1 or G_MCZ8405702__46__1 | -
OMCDC: 2-Oxo-4-methyl-3-carboxypentanoate decarboxylation | H+ + 3-Carboxy-4-methyl-2-oxopentanoate => 4-Methyl-2-oxopentanoate + CO2 | cytoplasm | 1.1.1.85 | G_MCZ8405902__46__1 | -
LEUTAi: Leucine transaminase | 4-Methyl-2-oxopentanoate + L-Glutamate <=> 2-Oxoglutarate + L-Leucine | cytoplasm | 2.6.1.42, 2.6.1.6, 2.6.1.67 | G_MCZ8405483__46__1 or G_MCZ8400266__46__1 | -
ILETA: Isoleucine transaminase | 2-Oxoglutarate + L-Isoleucine <=> L-Glutamate + (S)-3-Methyl-2-oxopentanoate | cytoplasm | 2.6.1.42 | G_MCZ8405483__46__1 or G_MCZ8400266__46__1 | -
VALTA: Valine transaminase | 2-Oxoglutarate + L-Valine <=> L-Glutamate + 3-Methyl-2-oxobutanoate | cytoplasm | 2.6.1.42, 2.6.1.6 | G_MCZ8400502__46__1 or G_MCZ8405483__46__1 or G_MCZ8405483__46__1 | -
IPPS: 2-isopropylmalate synthase | Acetyl-CoA + 3-Methyl-2-oxobutanoate + H2O => H+ + 3-Carboxy-3-hydroxy-4-methylpentanoate + Coenzyme A | cytoplasm | 2.3.3.13 | G_MCZ8403541__46__1 or G_MCZ8400832__46__1 | -
IPPMIb: 2-isopropylmalate hydratase | 2-Isopropylmaleate + H2O <=> 3-Carboxy-3-hydroxy-4-methylpentanoate | cytoplasm | 4.2.1.33 | (G_MCZ8400581__46__1 or G_MCZ8405904__46__1) and (G_MCZ8405903__46__1 or G_MCZ8400582__46__1) | -
VPAMTr: Valine-pyruvate aminotransferase | 3-Methyl-2-oxobutanoate + L-Alanine <=> L-Valine + Pyruvate | cytoplasm | 2.6.1.66 | G_MCZ8403719__46__1 | -
ACHBS: 2-aceto-2-hydroxybutanoate synthase | H+ + 2-Oxobutanoate + Pyruvate => (S)-2-Aceto-2-hydroxybutanoate + CO2 | cytoplasm | 2.2.1.6 | (G_MCZ8402595__46__1 or G_MCZ8402595__46__1) and G_MCZ8402596__46__1 | -
KARA2: Ketol-acid reductoisomerase (2-Acetolactate) | H+ + (S)-2-Aceto-2-hydroxybutanoate + Nicotinamide adenine dinucleotide phosphate - reduced <=> Nicotinamide adenine dinucleotide phosphate + (R)-2,3-Dihydroxy-3-methylpentanoate | cytoplasm | 1.1.1.86 | G_MCZ8402597__46__1 | -
DHAD2: Dihydroxy-acid dehydratase (2,3-dihydroxy-3-methylpentanoate) | (R)-2,3-Dihydroxy-3-methylpentanoate => H2O + (S)-3-Methyl-2-oxopentanoate | cytoplasm | 4.2.1.9 | G_MCZ8402982__46__1 or G_MCZ8403360__46__1 or G_MCZ8400834__46__1 | -
ACLS: Acetolactate synthase | H+ + 2 Pyruvate => (S)-2-Acetolactate + CO2 | cytoplasm | 2.2.1.6 | (G_MCZ8402595__46__1 or G_MCZ8402595__46__1) and G_MCZ8402596__46__1 | -
KARA1: Ketol-acid reductoisomerase (2,3-dihydroxy-3-methylbutanoate) | (R)-2,3-Dihydroxy-3-methylbutanoate + Nicotinamide adenine dinucleotide phosphate <=> H+ + (S)-2-Acetolactate + Nicotinamide adenine dinucleotide phosphate - reduced | cytoplasm | 1.1.1.86, 1.1.1.383 | G_MCZ8402597__46__1 | -
DHAD1: Dihydroxy-acid dehydratase (2,3-dihydroxy-3-methylbutanoate) | (R)-2,3-Dihydroxy-3-methylbutanoate => 3-Methyl-2-oxobutanoate + H2O | cytoplasm | 4.2.1.9 | G_MCZ8402982__46__1 or G_MCZ8403360__46__1 or G_MCZ8400834__46__1 | -
IPPMIa: 3-isopropylmalate dehydratase | 3-Carboxy-2-hydroxy-4-methylpentanoate <=> 2-Isopropylmaleate + H2O | cytoplasm | 4.2.1.33 | (G_MCZ8405904__46__1 or G_MCZ8400581__46__1) and (G_MCZ8405903__46__1 or G_MCZ8400582__46__1) | -
THRD_L: L-threonine deaminase | L-Threonine => Ammonium + 2-Oxobutanoate | cytoplasm | 4.3.1.19 | G_MCZ8402603__46__1 or G_MCZ8405775__46__1 or G_MCZ8400700__46__1 | -